Fatty acid biosynthesis in an organism or community that the file does not name
Subsystem of Pseudomonas_SEED_model (YongNie-PKU/GSMM-models), a genome-scale metabolic model of an organism or community that the file does not name. It holds 30 reactions and 18 genes.
The model file names no subsystems; reactions are grouped by the subsystem or pathway that their identifiers have in BiGG, VMH, KEGG or MetaCyc, so a group may be only a fragment of its pathway.

reaction | equation | compartment | EC | gene rule | PMID
rxn05324_c0: Dodecanoyl acyl carrier protein malonyl CoA C acyltransferasedecarboxylating oxoacyl and enoyl reducing | NADH + 2 H+ + (2E)-Dodecenoyl-[acp] → NAD + Dodecanoyl-ACP | cytosol_0 | 1.3.1.9, 2.3.1.86 | QKJ35804.1 | -
rxn05345_c0: dodecanoyl acyl carrier protein malonyl acyl carrier protein C acyltransferase decarboxylating | Dodecanoyl-ACP + Malonyl-acyl-carrierprotein- → CO2 + 3-oxotetradecanoyl-acp + ACP | cytosol_0 | 2.3.1.179, 2.3.1.180, 2.3.1.41 | ((QKJ35555.1 or QKJ35006.1) and QKJ37030.1) or QKJ34939.1 | -
rxn05342_c0: 3R 3 Hydroxytetradecanoyl acyl carrier protein NADP plus oxidoreductase | NADP + HMA ⇌ NADPH + 3-oxotetradecanoyl-acp | cytosol_0 | 1.1.1.100, 2.3.1.85, 2.3.1.86 | QKJ35593.1 | -
rxn05458_c0: Acyl carrier protein acetyltransferase | CoA + H+ + hexadecanoyl-acp ⇌ Palmitoyl-CoA + ACP | cytosol_0 | - | QKJ35003.1 or QKJ33871.1 | -
rxn05465_c0: Malonyl CoA acyl carrier protein S malonyltransferase | H+ + Malonyl-CoA + ACP ⇌ CoA + Malonyl-acyl-carrierprotein- | cytosol_0 | 2.3.1.39, 2.3.1.85, 2.3.1.86 | QKJ33871.1 or QKJ35003.1 | -
rxn05346_c0: butyryl acyl carrier protein malonyl acyl carrier protein C acyltransferase decarboxylating | Butyryl-ACP + Malonyl-acyl-carrierprotein- → CO2 + 3-Oxohexanoyl-[acp] + ACP | cytosol_0 | 2.3.1.179, 2.3.1.180, 2.3.1.41 | (QKJ37030.1 and (QKJ35006.1 or QKJ35555.1)) or QKJ34939.1 | -
rxn05337_c0: (3R)-3-Hydroxyhexanoyl-[acyl-carrier-protein]:NADP+ oxidoreductase | NADP + D-3-Hydroxyhexanoyl-[acp] ⇌ NADPH + 3-Oxohexanoyl-[acp] | cytosol_0 | 1.1.1.100, 2.3.1.85, 2.3.1.86 | QKJ35593.1 | -
rxn08438_c0: fatty-acyl-ACP hydrolase | H2O + Octanoyl-ACP ⇌ H+ + octanoate + ACP | cytosol_0 | 3.1.2.-, 3.1.2.14 | QKJ37510.1 | -
rxn05349_c0: acetyl-CoA:[acyl-carrier-protein] S-acetyltransferase | Acetyl-CoA + ACP ⇌ CoA + Acetyl-ACP | cytosol_0 | 2.3.1.179, 2.3.1.180, 2.3.1.38 | QKJ37030.1 and (QKJ35555.1 or QKJ35006.1) | -
rxn05347_c0: Acyl acyl carrier protein malonyl acyl carrier protein C acyltransferase decarboxylating | Malonyl-acyl-carrierprotein- + Acetyl-ACP → CO2 + Acetoacetyl-ACP + ACP | cytosol_0 | 2.3.1.179, 2.3.1.180, 2.3.1.41 | ((QKJ35006.1 or QKJ35555.1) and QKJ37030.1) or QKJ34939.1 | -
rxn05339_c0: (3R)-3-Hydroxybutanoyl-[acyl-carrier protein]:NADP+ oxidoreductase | NADP + (R)-3-Hydroxybutanoyl-[acyl-carrier protein] ⇌ NADPH + Acetoacetyl-ACP | cytosol_0 | 1.1.1.100, 2.3.1.85, 2.3.1.86 | QKJ35593.1 | -
rxn08433_c0: fatty-acyl-ACP hydrolase | H2O + Decanoyl-ACP ⇌ H+ + Decanoate + ACP | cytosol_0 | 3.1.2.-, 3.1.2.14 | QKJ37510.1 | -
rxn05350_c0: hexanoyl acyl carrier protein malonyl acyl carrier protein C acyltransferase decarboxylating | H+ + Hexanoyl-ACP + Malonyl-acyl-carrierprotein- → CO2 + 3-oxooctanoyl-acp + ACP | cytosol_0 | 2.3.1.179, 2.3.1.180, 2.3.1.41 | (QKJ37030.1 and (QKJ35555.1 or QKJ35006.1)) or QKJ34939.1 | -
rxn05341_c0: (3R)-3-Hydroxyoctanoyl-[acyl-carrier-protein]:NADP+ oxidoreductase | NADP + (R)-3-Hydroxyoctanoyl-[acyl-carrier protein] ⇌ NADPH + H+ + 3-oxooctanoyl-acp | cytosol_0 | 1.1.1.100, 2.3.1.85, 2.3.1.86 | QKJ35593.1 | -
rxn05348_c0: Decanoyl acyl carrier protein malonyl acyl carrier protein C acyltransferase decarboxylating | Decanoyl-ACP + Malonyl-acyl-carrierprotein- → CO2 + 3-oxododecanoyl-acp + ACP | cytosol_0 | 2.3.1.179, 2.3.1.180, 2.3.1.41 | ((QKJ35006.1 or QKJ35555.1) and QKJ37030.1) or QKJ34939.1 | -
rxn05340_c0: (3R)-3-Hydroxydodecanoyl-[acyl-carrier-protein]:NADP+ oxidoreductase | NADP + D-3-Hydroxydodecanoyl-[acp] ⇌ NADPH + 3-oxododecanoyl-acp | cytosol_0 | 1.1.1.100, 2.3.1.85, 2.3.1.86 | QKJ35593.1 | -
rxn05344_c0: Tetradecanoyl acyl carrier protein malonyl acyl carrier protein C acyltransferase decarboxylating | Myristoyl-ACP + Malonyl-acyl-carrierprotein- → CO2 + 3-oxohexadecanoyl-acp + ACP | cytosol_0 | 2.3.1.179, 2.3.1.180, 2.3.1.41 | ((QKJ35006.1 or QKJ35555.1) and QKJ37030.1) or QKJ34939.1 | -
rxn05336_c0: (3R)-3-Hydroxypalmitoyl-[acyl-carrier-protein]:NADP+ oxidoreductase | NADP + R-3-hydroxypalmitoyl-acyl-carrierprotein- ⇌ NADPH + 3-oxohexadecanoyl-acp | cytosol_0 | 1.1.1.100, 2.3.1.85, 2.3.1.86 | QKJ35593.1 | -
rxn05343_c0: Octanoyl acyl carrier protein malonyl acyl carrier protein C acyltransferase decarboxylating | Octanoyl-ACP + Malonyl-acyl-carrierprotein- → CO2 + 3-oxodecanoyl-acp + ACP | cytosol_0 | 2.3.1.179, 2.3.1.180, 2.3.1.41 | ((QKJ35555.1 or QKJ35006.1) and QKJ37030.1) or QKJ34939.1 | -
rxn05338_c0: (3R)-3-Hydroxydecanoyl-[acyl-carrier-protein]:NADP+ oxidoreductase | NADP + (R)-3-Hydroxydecanoyl-[acyl-carrier protein] ⇌ NADPH + H+ + 3-oxodecanoyl-acp | cytosol_0 | 1.1.1.100, 2.3.1.85, 2.3.1.86 | QKJ35593.1 | -
rxn05327_c0: Decanoyl acyl carrier protein malonyl CoA C acyltransferasedecarboxylating oxoacyl and enoyl reducing | NADH + 2 H+ + (2E)-Decenoyl-[acp] → NAD + Decanoyl-ACP | cytosol_0 | 1.3.1.9, 2.3.1.86 | QKJ35804.1 | -
rxn07578_c0: 3hydroxyacyl-acp dehydratase (c18:0) | 3-Hydroxystearoyl-[acp] ⇌ H2O + (2E)-Octadecenoyl-[acp] | cytosol_0 | 4.2.1.- | QKJ36155.1 | -
rxn07579_c0: rxn07579 | NADH + H+ + (2E)-Octadecenoyl-[acp] ⇌ NAD + Stearoyl-[acyl-carrier protein] | cytosol_0 | 1.3.1.-, 1.3.1.9 | QKJ35804.1 | -
rxn05322_c0: Butyryl acyl carrier protein malonyl CoA C acyltransferasedecarboxylating oxoacyl and enoyl reducing | NADH + 2 H+ + But-2-enoyl-[acyl-carrier protein] → NAD + Butyryl-ACP | cytosol_0 | 1.3.1.9, 2.3.1.86 | QKJ35804.1 | -
rxn05325_c0: Octanoyl acyl carrier protein malonyl CoA C acyltransferasedecarboxylating oxoacyl and enoyl reducing | NADH + H+ + (2E)-Octenoyl-[acp] → NAD + Octanoyl-ACP | cytosol_0 | 1.3.1.9, 2.3.1.86 | QKJ35804.1 | -
rxn00947_c0: Palmitate:CoA ligase (AMP-forming) | ATP + CoA + Palmitate → PPi + AMP + H+ + Palmitoyl-CoA | cytosol_0 | 6.2.1.3 | QKJ35701.1 or QKJ37356.1 or QKJ34627.1 or QKJ37355.1 or QKJ36222.1 or QKJ35456.1 or QKJ35306.1 | -
rxn00533_c0: Acetyl-CoA:carbon-dioxide ligase (ADP-forming) | ATP + Acetyl-CoA + H2CO3 ⇌ ADP + Phosphate + H+ + Malonyl-CoA | cytosol_0 | 6.4.1.2 | QKJ34104.1 | -
rxn05328_c0: Hexadecanoyl acyl carrier protein malonyl CoA C acyltransferasedecarboxylating oxoacyl and enoyl reducing | NADH + H+ + (2E)-Hexadecenoyl-[acp] → NAD + hexadecanoyl-acp | cytosol_0 | 1.3.1.9, 2.3.1.86 | QKJ35804.1 | -
rxn05323_c0: Tetradecanoyl acyl carrier protein malonyl CoA C acyltransferasedecarboxylating oxoacyl and enoyl reducing | NADH + 2 H+ + (2E)-Tetradecenoyl-[acp] → NAD + Myristoyl-ACP | cytosol_0 | 1.3.1.9, 2.3.1.86 | QKJ35804.1 | -
rxn05326_c0: Hexanoyl acyl carrier protein malonyl CoA C acyltransferasedecarboxylating oxoacyl and enoyl reducing | NADH + H+ + (2E)-Hexenoyl-[acp] → NAD + Hexanoyl-ACP | cytosol_0 | 1.3.1.9, 2.3.1.86 | QKJ35804.1 | -

Genes: QKJ37030.1, QKJ35006.1, QKJ35555.1, QKJ34939.1, QKJ35804.1, QKJ35003.1, QKJ33871.1, QKJ35593.1, QKJ36155.1, QKJ37510.1, QKJ35701.1, QKJ37356.1, QKJ34627.1, QKJ37355.1, QKJ36222.1, QKJ35456.1, QKJ35306.1, QKJ34104.1